One subsystem of KBase model GCF_000010165.1, a genome-scale metabolic model of Brevibacillus brevis NBRC 100599: 7 reactions and 8 genes.
The model file names no subsystems; reactions are grouped by the subsystem or pathway that their identifiers have in BiGG, VMH, KEGG or MetaCyc, so a group may be only a fragment of its pathway.

- 2 Cytochrome c3+ + L-Lactate <=> Pyruvate + 2 H+ + 2 Cytochrome c2+ in the cytosol. (S)-Lactate:ferricytochrome-c 2-oxidoreductase (EC 1.1.2.3), encoded by BBR47_RS05880.
- H2O + ATP + Pyruvate => Phosphate + AMP + Phosphoenolpyruvate + 3 H+ in the cytosol. ATP:pyruvate,water phosphotransferase (EC 2.7.9.2), encoded by BBR47_RS19080.
- H2O + (R)-S-Lactoylglutathione => GSH + H+ + D-Lactate in the cytosol. (R)-S-Lactoylglutathione hydrolase (EC 3.1.2.6), encoded by BBR47_RS11670 and BBR47_RS19375.
- (R)-S-Lactoylglutathione <=> GSH + 2-Oxopropanal in the cytosol. (R)-S-Lactoylglutathione methylglyoxal-lyase (isomerizing) (EC 4.4.1.5), encoded by BBR47_RS16795.
- H2O + Acetyl-CoA + Glyoxalate => CoA + H+ + L-Malate in the cytosol. acetyl-CoA:glyoxylate C-acetyltransferase (thioester-hydrolysing, carboxymethyl-forming) (EC 2.3.3.9, 4.1.3.2), encoded by BBR47_RS00240.
- FAD + H+ + L-Malate <=> Oxaloacetate + FADH2 in the cytosol. (S)-Malate:(acceptor) oxidoreductase (EC 1.1.5.4), encoded by BBR47_RS29175.
- NADP + L-Malate => NADPH + CO2 + Pyruvate in the cytosol. (S)-Malate:NADP+ oxidoreductase(oxaloacetate-decarboxylating) (EC 1.1.1.40), encoded by BBR47_RS07245.

Subsystem: Pyruvate metabolism